BC04_62 (blhansen/GEM_method_review): Bile acid synthesis
Organism: an organism or community that the file does not name
10 reactions and 11 genes.
The model file names no subsystems; reactions are grouped by the subsystem or pathway that their identifiers have in BiGG, VMH, KEGG or MetaCyc, so a group may be only a fragment of its pathway.

- chenodeoxycholoyl-CoA + 2 proton + 2 NADH(2-) + propionyl-CoA(4-) → coenzyme A(4-) + 3alpha,7alpha-dihydroxy-5beta-cholestan-26-oyl-CoA + water + 2 NAD(1-) in the peroxisome. Propanoyl-CoA:acetyl-CoA C-acyltransferase Bile acid biosynthesis EC:2.3.1.16, encoded by HGNC:82.
- NADP(3-) + 5beta-cholestane-3alpha,7alpha-diol ⇌ proton + NADPH(4-) + 7alpha-hydroxy-5beta-cholestan-3-one in the cytoplasm. 3alpha,7alpha-Dihydroxy-5beta-cholestane:NADP+ oxidoreductase (B-specific); 3alpha,7alpha-Dihydroxy-5beta-cholestane:NADP+ oxidoreductase Bile acid biosynthesis EC:1.1.1.50, encoded by HGNC:387.
- water + NADP(3-) + 3alpha,7alpha-dihydroxy-5beta-cholestan-26-al ⇌ 3alpha,7alpha-dihydroxy-5beta-cholestan-26-oic acid + 2 proton + NADPH(4-) in the cytoplasm. RE1807, no gene assigned.
- water + NAD(1-) + 3alpha,7alpha-dihydroxy-5beta-cholestan-26-al ⇌ 3alpha,7alpha-dihydroxy-5beta-cholestan-26-oic acid + 2 proton + NADH(2-) in the cytoplasm. 3alpha,7alpha-Dihydroxy-5beta-cholestan-26-al:NAD+ oxidoreductase Bile acid biosynthesis EC:1.2.1.3, encoded by HGNC:403 or HGNC:407 or HGNC:412 or HGNC:877.
- 2 proton + NADH(2-) + 3alpha,7alpha,12alpha-trihydroxy-5beta-cholestan-26-oic acid ⇌ water + NAD(1-) + 3alpha,7alpha,12alpha-trihydroxy-5beta-cholestan-26-al in the cytoplasm. RE3346, encoded by HGNC:405 or HGNC:412.
- water + NADP(3-) + 3alpha,7alpha,12alpha-trihydroxy-5beta-cholestan-26-al ⇌ 2 proton + NADPH(4-) + 3alpha,7alpha,12alpha-trihydroxy-5beta-cholestan-26-oic acid in the cytoplasm. RE2626, no gene assigned.
- NAD(1-) + 5beta-cholestane-3alpha,7alpha,26-triol ⇌ proton + NADH(2-) + 3alpha,7alpha-dihydroxy-5beta-cholestan-26-al in the mitochondrion. RE1804, encoded by HGNC:2605.
- NAD(1-) + 5beta-cholestane-3alpha,7alpha,12alpha,26-tetrol ⇌ proton + NADH(2-) + 3alpha,7alpha,12alpha-trihydroxy-5beta-cholestan-26-al in the mitochondrion. RE2625, encoded by HGNC:2605.
- lithocholate + ATP(4-) + glycine ⇌ glycolithocholate + AMP(2-) + proton + diphosphate(3-) in the cytoplasm. RE2638, encoded by HGNC:932.
- water + propionyl-CoA(4-) ⇌ coenzyme A(4-) + proton + propionate in the cytoplasm. RE2649, encoded by HGNC:33128 or HGNC:33159 or HGNC:932.